One subsystem of AGORA2 Lactobacillus johnsonii DPC 6026, a genome-scale metabolic model of Lactobacillus johnsonii DPC 6026, version 2.01: 3 reactions and 3 genes.
Reactions are grouped by the subsystem they have in other AGORA2 strains.

reaction | equation | compartment | EC | gene rule | PMID
dCMP deaminase irreversible | dCMP + H2O + H+ → dUMP + Ammonium | cytoplasm | - | 909954.6.peg.227 | -
DUTP Diphosphatase | dUTP + H2O → dUMP + H+ + Diphosphate | cytoplasm | 3.6.1.-, 3.6.1.23, 3.6.1.9 | 909954.6.peg.399 | -
Pyrimidine-Nucleoside Phosphorylase (Uracil) | phosphate + Uridine ⇌ alpha-D-Ribose 1-phosphate + uracil | cytoplasm | 2.4.2.2, 2.4.2.3 | 909954.6.peg.990 | -

Subsystem: Pyrimidine catabolism